KBase model GCF_000230275.1, a genome-scale metabolic model of Acidaminococcus intestini RyC-MR95: subsystems with one or two reactions
The model file names no subsystems; reactions are grouped by the subsystem or pathway that their identifiers have in BiGG, VMH, KEGG or MetaCyc, so a group may be only a fragment of its pathway.

Benzoate degradation
1. (S)-3-Hydroxybutanoyl-CoA:NADP+ oxidoreductase, EC 1.1.1.157
   NADP + (S)-3-Hydroxybutyryl-CoA <-> NADPH + H+ + Acetoacetyl-CoA  (cytosol)
   Genes: ACIN_RS06060 and ACIN_RS03410
2. 4-Carboxymuconolactone carboxy-lyase, EC 4.1.1.44
   H+ + 4-Carboxymuconolactone -> CO2 + 3-oxoadipate-enol-lactone  (cytosol)
   Genes: ACIN_RS08450 and ACIN_RS11805

S-adenosyl-L-methionine cycle I
1. S-ribosylhomocysteine lyase, EC 4.4.1.21
   S-Ribosylhomocysteine -> Homocysteine + 4-5-dihydroxy-2-3-pentanedione  (cytosol)
   Genes: ACIN_RS09950

superpathway of (Kdo)2-lipid A biosynthesis
1. D-arabinose-5-phosphate aldose-ketose-isomerase, EC 5.3.1.13
   D-Arabinose5-phosphate <-> D-Ribulose5-phosphate  (cytosol)
   Genes: ACIN_RS02995

(aminomethyl)phosphonate degradation
1. diphosphate phosphohydrolase, EC 3.6.1.1
   H2O + PPi -> 2 Phosphate + H+  (cytosol)
   Genes: ACIN_RS05485 or ACIN_RS10000

Lipid A-core biosynthesis (E. coli K-12)
1. heptosyltransferase I (LPS core synthesis), EC 2.4.-.-
   3 H+ + kdo2-lipid a + ADP-L-glycero-D-manno-heptose <-> ADP + heptosyl-kdo2-lipidA  (cytosol)
   Genes: ACIN_RS04000
2. heptosyltransferase II (LPS core synthesis), EC 2.-.-.-
   ADP-L-glycero-D-manno-heptose + heptosyl-kdo2-lipidA <-> ADP + heptosyl-heptosyl-kdo2-lipidA  (cytosol)
   Genes: ACIN_RS04005 and ACIN_RS00340

Taurine and hypotaurine metabolism
1. ATP:acetate phosphotransferase, EC 2.7.2.1, 2.7.2.15
   ATP + Acetate <-> ADP + Acetylphosphate  (cytosol)
   Genes: ACIN_RS07860
2. acetyl-CoA:phosphate acetyltransferase, EC 2.3.1.8
   Phosphate + Acetyl-CoA <-> CoA + Acetylphosphate  (cytosol)
   Genes: ACIN_RS09875

Transport, Vacuolar
1. H2Ot5
   H2O [cytosol] -> H2O [extracellular space]
2. GLUt2
   L-Glutamate [extracellular space] + H+ [extracellular space] <-> L-Glutamate [cytosol] + H+ [cytosol]
   Genes: ACIN_RS04165 and ACIN_RS02590 and ACIN_RS03485 and ACIN_RS07165

Purine and Pyrimidine Biosynthesis
1. dihydroorotic acid (menaquinone-8), EC 1.3.3.1
   S-Dihydroorotate + Menaquinone 8 -> Orotate + Menaquinol 8  (cytosol)
   Genes: ACIN_RS04880 and ACIN_RS04885

Phenylalanine metabolism
1. acetaldehyde:NAD+ oxidoreductase (CoA-acetylating), EC 1.2.1.10
   NAD + CoA + Acetaldehyde <-> NADH + Acetyl-CoA + H+  (cytosol)
   Genes: ACIN_RS00220
2. L-Phenylalanine:2-oxoglutarate aminotransferase, EC 2.6.1.1, 2.6.1.5, 2.6.1.57
   2-Oxoglutarate + L-Phenylalanine <-> L-Glutamate + Phenylpyruvate  (cytosol)
   Genes: (ACIN_RS05715 and ACIN_RS01970) or ACIN_RS04230

poly(ribitol phosphate) wall teichoic acid biosynthesis I (B. subtilis)
1. UDP-N-acetyl-D-mannosamine:N-acetyl-beta-D-glucosaminyldiphosphoundecaprenol beta-1,4-N-acetylmannosaminyltransferase, EC 2.4.1.187
   UDP-N-acetyl-D-mannosamine + Undecaprenyl diphospho N-acetyl-glucosamine <-> UDP + N-Acetyl-beta-D-mannosaminyl-1,4-N-acetyl-D- glucosaminyldiphosphoundecaprenol  (cytosol)
   Genes: ACIN_RS05520

Cyanoamino acid metabolism
1. (5-Glutamyl)-peptide:amino-acid 5-glutamyltransferase, EC 2.3.2.2
   L-Glutamate + L-3-Cyanoalanine <-> H2O + gamma-Glutamyl-beta-cyanoalanine  (cytosol)
   Genes: ACIN_RS07195 and ACIN_RS01070

Oxidative Phosphorylation
1. lactate oxidation, EC 1.1.2.3
   L-Lactate + Ubiquinone-8 -> Pyruvate + Ubiquinol-8  (cytosol)
   Genes: ACIN_RS02400 and ACIN_RS11760 and ACIN_RS03930
2. L-Lactate dehydrogenase (menaquinone), EC 1.1.2.3
   L-Lactate + Menaquinone 8 -> Pyruvate + Menaquinol 8  (cytosol)
   Genes: ACIN_RS02400 and ACIN_RS11760 and ACIN_RS03930

Teichoic acid biosynthesis
1. trans-hexaprenyltranstransferase, EC 2.5.1.-, 2.5.1.30
   Isopentenyldiphosphate + all-trans-Hexaprenyl diphosphate -> PPi + H+ + all-trans-Heptaprenyl diphosphate  (cytosol)
   Genes: ACIN_RS00940

superpathway of phospholipid biosynthesis I (bacteria)
1. acyl-CoA:sn-glycerol-3-phosphate 1-O-acyltransferase, EC 2.3.1.15
   Glycerol-3-phosphate + strcoa -> CoA + 1-octadecanoyl-sn-glycerol 3-phosphate  (cytosol)
   Genes: ACIN_RS05555 and ACIN_RS07840

Carbon fixation in photosynthetic organisms
1. Sedoheptulose 1,7-bisphosphate D-glyceraldehyde-3-phosphate-lyase, EC 4.1.2.-, 4.1.2.13
   Sedoheptulose 1,7-bisphosphate <-> Glycerone-phosphate + D-Erythrose4-phosphate  (cytosol)
   Genes: ACIN_RS05350
2. D-Fructose 6-phosphate:D-glyceraldehyde-3-phosphate glycolaldehyde transferase, EC 2.2.1.1
   D-fructose-6-phosphate + Glyceraldehyde3-phosphate <-> D-Xylulose5-phosphate + D-Erythrose4-phosphate  (cytosol)
   Genes: ACIN_RS01865

Pentose and glucuronate interconversions
1. UTP:alpha-D-glucose-1-phosphate uridylyltransferase, EC 2.7.7.9
   UTP + Glucose-1-phosphate <-> PPi + UDP-glucose  (cytosol)
   Genes: ACIN_RS02305 and ACIN_RS04685

superpathway of chorismate metabolism
1. GTP 7,8-8,9-dihydrolase, EC 3.5.4.16
   H2O + GTP -> Formate + H+ + 7,8-Dihydroneopterin 3'-triphosphate  (cytosol)
   Genes: ACIN_RS07035
2. 1,4-dihydroxy-2-naphthoate octaprenyltransferase, EC 2.5.1.74
   1-4-Dihydroxy-2-naphthoate + Farnesylfarnesylgeraniol -> CO2 + PPi + 2-Demethylmenaquinol 8  (cytosol)

rubber biosynthesis
1. Farnesyl diphosphate:Isopentenyl diphosphate farnesyl cistransferase, EC 2.5.1.-
   Isopentenyldiphosphate + Farnesyldiphosphate -> PPi + H+ + trans,trans,cis-Geranylgeranyl diphosphate  (cytosol)
   Genes: ACIN_RS07760

Glutathione metabolism
1. glutathione gamma-glutamylaminopeptidase, EC 2.3.2.2, 3.4.19.13
   H2O + GSH <-> L-Glutamate + Cys-Gly  (cytosol)
   Genes: ACIN_RS07195 and ACIN_RS01070
2. L-cysteinylglycine dipeptidase, EC 3.4.11.1, 3.4.11.2, 3.4.11.23
   H2O + Cys-Gly <-> Glycine + L-Cysteine  (cytosol)
   Genes: ACIN_RS02350 or ACIN_RS05675 or (ACIN_RS02820 and ACIN_RS02795)

ATP biosynthesis
1. F(1)-ATPase, EC 3.6.3.14, 7.1.2.2
   ADP [cytosol] + Phosphate [cytosol] + 4 H+ [extracellular space] <-> H2O [cytosol] + ATP [cytosol] + 3 H+ [cytosol]
   Genes: ACIN_RS08630 and ACIN_RS08635 and ACIN_RS08625 and ACIN_RS08620

D-Alanine metabolism
1. alanine racemase, EC 5.1.1.1
   L-Alanine <-> D-Alanine  (cytosol)
   Genes: ACIN_RS08740
2. D-AlanineD-Alanine ligase (ADP-forming), EC 6.3.2.4
   ATP + 2 D-Alanine -> ADP + Phosphate + H+ + Ala-Ala  (cytosol)

superpathway of methylglyoxal degradation
1. D-lactate dehydrogenase, EC 1.1.-.-, 1.1.2.4, 1.1.5.-
   D-Lactate + Ubiquinone-8 -> Pyruvate + Ubiquinol-8  (cytosol)
   Genes: ACIN_RS05745

ophiobolin F biosynthesis
1. geranylgeranyl-diphosphate:isopentenyl-diphosphate transtransferase, EC 2.5.1.81
   Isopentenyldiphosphate + Geranylgeranyl diphosphate -> PPi + H+ + pendp  (cytosol)
   Genes: ACIN_RS00940

enterobacterial common antigen biosynthesis
1. UDP-N-acetyl-D-glucosamine:undecaprenyl-phosphate N-acetyl-D-glucosamine phosphotransferase, EC 2.7.8.33
   UDP-N-acetylglucosamine + Undecaprenylphosphate <-> UMP + Undecaprenyl diphospho N-acetyl-glucosamine  (cytosol)
   Genes: ACIN_RS08665

Quinone Biosynthesis
1. PPTT, EC 2.5.1.-, 2.5.1.33
   Isopentenyldiphosphate + pendp -> PPi + H+ + all-trans-Hexaprenyl diphosphate  (cytosol)
   Genes: ACIN_RS00940

L-methionine salvage from L-homocysteine
1. S-methylmethionine homocysteine transmethylase, EC 2.1.1.10
   Homocysteine + S-Methyl-L-methionine <-> 2 L-Methionine + H+  (cytosol)
   Genes: ACIN_RS06825

long-chain fatty acid activation
1. acyl-coenzyme A ligase, EC 6.2.1.3
   ATP + CoA + ocdca -> PPi + AMP + H+ + strcoa  (cytosol)
   Genes: ACIN_RS02120 and ACIN_RS01025
2. acyl-coenzyme A ligase, EC 6.2.1.3
   ATP + CoA + Myristic acid -> PPi + AMP + H+ + Myristoyl-CoA  (cytosol)
   Genes: ACIN_RS02120 and ACIN_RS01025

Methionine and cysteine metabolism
1. O-Succinyl-L-homoserine succinate-lyase (adding cysteine), EC 2.5.1.48
   Succinate + H+ + Cystathionine <-> L-Cysteine + O-Succinyl-L-homoserine  (cytosol)
   Genes: ACIN_RS10440

Synthesis and degradation of ketone bodies
1. (S)-3-hydroxy-3-methylglutaryl-CoA acetoacetate-lyase (acetyl-CoA-forming), EC 4.1.3.4
   HMG-CoA <-> Acetyl-CoA + Acetoacetate  (cytosol)
   Genes: ACIN_RS00165

Central Metabolism
1. 2-oxoglutarate synthase (rev), EC 1.2.7.3
   CO2 + H+ + Succinyl-CoA + Reducedferredoxin <-> CoA + 2-Oxoglutarate + Oxidizedferredoxin  (cytosol)
   Genes: (ACIN_RS02950 and ACIN_RS07560) or (ACIN_RS07550 and ACIN_RS02960) or (ACIN_RS07555 and ACIN_RS02955) or ACIN_RS07565

Glycerolipid metabolism
1. Glycerol:NAD+ oxidoreductase, EC 1.1.1.-, 1.1.1.1, 1.1.1.21
   NAD + Glycerol <-> NADH + H+ + D-Glyceraldehyde  (cytosol)
   Genes: ACIN_RS00220
2. D-Glyceraldehyde:NAD+ oxidoreductase, EC 1.2.1.3
   H2O + NAD + D-Glyceraldehyde -> NADH + 2 H+ + Glycerate  (cytosol)
   Genes: ACIN_RS11480

Channel-type facilitator
1. potassium transport out via proton antiport, EC 2.A.37.-.-
   H+ [extracellular space] + K+ [cytosol] <-> H+ [cytosol] + K+ [extracellular space]
   Genes: (ACIN_RS07965 and ACIN_RS03935) or (ACIN_RS07970 and ACIN_RS03940)

Carbohydrates and related molecules
1. (R,R)-tartrate carboxy-lyase (D-glycerate-forming), EC 4.1.1.73
   H+ + Tartrate -> CO2 + Glycerate  (cytosol)
   Genes: ACIN_RS02655

Nucleotide Metabolism
1. adenylate kinase (Inorganic triphosphate)
   AMP + Triphosphate <-> ADP + PPi  (cytosol)
   Genes: ACIN_RS11245

Aminobenzoate degradation
1. 4-Nitrophenyl phosphate phosphohydrolase, EC 3.1.3.1, 3.1.3.2, 3.1.3.41
   H2O + 4-Nitrophenyl phosphate -> Phosphate + PNP  (cytosol)
   Genes: ACIN_RS04190

superpathway of histidine, purine, and pyrimidine biosynthesis
1. (S)-dihydroorotate:quinone oxidoreductase, EC 1.3.3.1, 1.3.5.2
   S-Dihydroorotate + Ubiquinone-8 -> Orotate + Ubiquinol-8  (cytosol)
   Genes: ACIN_RS04880 and ACIN_RS04885

Transport, Outer Membrane Porin
1. Potassium uptake, EC 1.A.1.-.-
   K+ [extracellular space] <-> K+ [cytosol]
   Genes: ACIN_RS00245

sedoheptulose bisphosphate bypass
1. ATP:Sedoheptulose 7-phosphate 1-phosphotransferase, EC 2.7.1.11
   ATP + Sedoheptulose7-phosphate <-> ADP + H+ + Sedoheptulose 1,7-bisphosphate  (cytosol)
   Genes: ACIN_RS10780

Fatty acid activation
1. fatty-acid--CoA ligase (octadecenoate)
   ATP + CoA + octadecenoate -> PPi + AMP + Octadecenoyl-CoA  (cytosol)
   Genes: ACIN_RS02120 and ACIN_RS01025

L-isoleucine degradation I
1. (S)-3-methyl-2-oxopentanoate:NAD+ 2-oxidoreductase (CoA-methylbutanoylating), EC 1.2.1.-, 1.2.1.25
   NAD + CoA + 3MOP -> NADH + CO2 + 2-Methylbutyryl-CoA  (cytosol)

Toluene degradation
1. 4-Hydroxybenzaldehyde:NADP+ oxidoreductase, EC 1.2.1.7
   H2O + NADP + p-Hydroxybenzaldehyde -> NADPH + 2 H+ + 4-Hydroxybenzoate  (cytosol)

L-leucine degradation I
1. 4-methyl-2-oxopentanoate:NAD+ oxidoreductase (CoA-mehtylpropanoylating), EC 1.2.1.25
   NAD + CoA + 4MOP -> NADH + CO2 + Isovaleryl-CoA  (cytosol)

L-lysine biosynthesis I
1. L-Aspartate-4-semialdehyde hydro-lyase (adding pyruvate and cyclizing), EC 4.2.1.52
   Pyruvate + L-Aspartate4-semialdehyde -> 2 H2O + H+ + Dihydrodipicolinate  (cytosol)

Valine, leucine, and isoleucine metabolism
1. 3-isopropylmalate dehydrogenase
   NAD + 2-Isopropylmalate -> NADH + CO2 + 4MOP  (cytosol)

Fatty Acid Metabolism
1. stearoyl-CoA desaturase (n-C18:0CoA -> n-C18:1CoA)
   2 H2O + NADP + Octadecenoyl-CoA -> NADPH + O2 + 2 H+ + strcoa  (cytosol)